One subsystem of Model Exported from COBRA Toolbox (hongzhonglu/yeast_GEM_multi_omics_analysis), a genome-scale metabolic model of Saccharomyces cerevisiae S288C: 4 reactions and 2 genes.

1. 4-hydroxy-L-threonine synthase
   4-(phosphonooxy)-L-threonine + H2O -> 4-hydroxy-L-threonine + phosphate  (cytoplasm)
   Genes: THR4

2. pyridoxal kinase
   ATP + pyridoxal -> ADP + H+ + pyridoxal 5'-phosphate  (cytoplasm)
   Genes: BUD17

3. pyridoxamine kinase
   ATP + pyridoxamine -> ADP + H+ + pyridoxamine 5'-phosphate  (cytoplasm)
   Genes: BUD17

4. pyridoxamine phosphatase
   H2O + pyridoxamine 5'-phosphate -> phosphate + pyridoxamine  (cytoplasm)

Subsystem: Vitamin b6 metabolism